Pathway: Sulfur cycle - Sinomonas cyclohexanicum
KEGG pathway ccyc01320
Organism: Sinomonas cyclohexanicum (Prokaryotes > Bacteria > Actinomycetota > Sinomonas)
Genes are placed on KEGG's reference pathway by orthology. The organism may not use every step.
Class: Pathway map

[Assimilatory sulfate reduction, sulfate => H2S (module M00176, partly present)]
(1) Sulfate => Adenylyl sulfate. ATP + Sulfate <=> Diphosphate + Adenylyl sulfate (R00529, EC 2.7.7.4). Catalysed by sulfate adenylyltransferase subunit 1: SCMU_31360; sulfate adenylyltransferase subunit 2: SCMU_31370.
(2) Adenylyl sulfate => 3'-Phosphoadenylyl sulfate. Reaction R00509. No gene is listed for this step.
(3) 3'-Phosphoadenylyl sulfate => Sulfite. Thioredoxin + 3'-Phosphoadenylyl sulfate <=> Thioredoxin disulfide + Sulfite + Adenosine 3',5'-bisphosphate (R02021, EC 1.8.4.8). Catalysed by phosphoadenosine phosphosulfate reductase: cysH (SCMU_31380).
(4) Sulfite => Hydrogen sulfide. Hydrogen sulfide + 6 Oxidized ferredoxin + 3 H2O <=> Sulfite + 6 Reduced ferredoxin + 6 H+ (R00859, EC 1.8.7.1). Catalysed by sulfite reductase (ferredoxin): SCMU_31390.

[Further reactions]
Hydrogen sulfide => L-Cysteine. O-Acetyl-L-serine + Hydrogen sulfide <=> L-Cysteine + Acetate (R00897, EC 2.5.1.47). Catalysed by cysteine synthase: SCMU_23470, SCMU_25540.

[Other genes on the map]
SCMU_03290: thiosulfate dehydrogenase (quinone) large subunit [K16937; EC 1.8.5.2]

[Modules complete in this genome]
Cysteine biosynthesis, serine => cysteine (M00021)
